One subsystem of blankName (saracardoso/Metabolic_Models), a genome-scale metabolic model of Homo sapiens: 12 reactions and 9 genes.

reaction | equation | compartment | EC | gene rule | PMID
MAR07128 | ATP + H+ + selenate → adenylylselenate + PPi | cytosol | 2.7.7.4 | PAPSS1 or PAPSS2 | -
MAR07129 | adenylylselenate + ATP → 3-phosphoadenylylselenate + ADP + H+ | cytosol | 2.7.1.25 | PAPSS1 or PAPSS2 | -
MAR07130 | 3-phosphoadenylylselenate + NADPH → H+ + NADP+ + PAP + selenite | cytosol | - | - | -
MAR07131 | 4 H+ + 3 NADPH + selenite ⇌ 3 H2O + 3 NADP+ + selenide | cytosol | 1.8.1.9 | TXNRD2 or TXNRD3 or TXNRD1 | -
MAR07133 | alanine + H+ + pyridoxal-phosphate + selenide ⇌ pyridoxine-phosphate + selenocysteine | cytosol | 4.4.1.16 | SCLY | -
MAR07140 | H+ + SAH + se-methyl-L-selenocysteine ⇌ SAM + selenocysteine | cytosol | 2.1.1.9 | - | -
MAR07137 | H2O + selenomethionine ⇌ 2-oxobutyrate + H+ + methaneselenol + NH3 | cytosol | 4.4.1.1 | CTH | -
MAR07141 | H2O + se-methyl-L-selenocysteine → H+ + methaneselenol + NH3 + pyruvate | cytosol | 4.4.1.16 | SCLY | -
MAR07647 | D-alanine + H2O + O2 → H+ + H2O2 + NH3 + pyruvate | peroxisome | 1.4.3.3 | DAO | - Closed in the default model.
MAR08689 | D-arginine + H2O + O2 → 5-guanidino-2-oxopentanoate + H+ + H2O2 + NH3 | peroxisome | 1.4.3.3 | DAO | -
MAR08690 | D-ornithine + H2O + O2 → 5-amino-2-oxopentanoic acid + H+ + H2O2 + NH3 | peroxisome | 1.4.3.3 | DAO | -
MAR13083 | H+ + hypotaurine + NADH + O2 → H2O + NAD+ + taurine | cytosol | - | FMO1 | 32156684

Subsystem: Metabolism of other amino acids